A KEGG organism pathway
Organism: Escherichia coli DH1 (Prokaryotes > Bacteria > Enterobacteria > Escherichia) (part 1 of 10)
Genes are placed on KEGG's reference pathway by orthology. The organism may not use every step.

Reaction sequence 1
1) Acetyl-[acyl-carrier protein] + Malonyl-[acyl-carrier protein] <=> Acetoacetyl-[acp]. Acetyl-[acyl-carrier protein] + Malonyl-[acyl-carrier protein] <=> Acetoacetyl-[acp] + CO2 + Acyl-carrier protein (R04355, EC 2.3.1.179, 2.3.1.41). Catalysed by 3-oxoacyl-[acyl-carrier-protein] synthase I: fabB (ECDH1ME8569_2261); 3-oxoacyl-[acyl-carrier-protein] synthase II: fabF (ECDH1ME8569_1030).
2) Acetoacetyl-[acp] <=> (3R)-3-Hydroxybutanoyl-[acyl-carrier protein]. (3R)-3-Hydroxybutanoyl-[acyl-carrier protein] + NADP+ <=> Acetoacetyl-[acp] + NADPH + H+ (R04533, EC 1.1.1.100). Catalysed by 3-oxoacyl-[acyl-carrier protein] reductase: fabG (ECDH1ME8569_1028).
3) (3R)-3-Hydroxybutanoyl-[acyl-carrier protein] <=> But-2-enoyl-[acyl-carrier protein]. (3R)-3-Hydroxybutanoyl-[acyl-carrier protein] <=> But-2-enoyl-[acyl-carrier protein] + H2O (R04428, EC 4.2.1.59). Catalysed by 3-hydroxyacyl-[acyl-carrier protein] dehydratase / trans-2-decenoyl-[acyl-carrier protein] isomerase: fabA (ECDH1ME8569_0905); 3-hydroxyacyl-[acyl-carrier-protein] dehydratase: fabZ (ECDH1ME8569_0173).
4) But-2-enoyl-[acyl-carrier protein] <=> Butyryl-[acp]. Butyryl-[acp] + NAD+ <=> But-2-enoyl-[acyl-carrier protein] + NADH + H+ (R04429, EC 1.3.1.9). Catalysed by enoyl-[acyl-carrier protein] reductase I: fabI (ECDH1ME8569_1230). Alternatively: Butyryl-[acp] + NADP+ <=> But-2-enoyl-[acyl-carrier protein] + NADPH + H+ (R04430, EC 1.3.1.10). Catalysed by enoyl-[acyl-carrier protein] reductase I: fabI.
5) Butyryl-[acp] + Malonyl-[acyl-carrier protein] <=> 3-Oxohexanoyl-[acp]. Butyryl-[acp] + Malonyl-[acyl-carrier protein] <=> 3-Oxohexanoyl-[acp] + CO2 + Acyl-carrier protein (R04952, EC 2.3.1.179, 2.3.1.41). Catalysed by 3-oxoacyl-[acyl-carrier-protein] synthase I: fabB; 3-oxoacyl-[acyl-carrier-protein] synthase II: fabF.
6) 3-Oxohexanoyl-[acp] <=> (3R)-3-Hydroxyhexanoyl-[acyl-carrier protein]. (3R)-3-Hydroxyhexanoyl-[acyl-carrier protein] + NADP+ <=> 3-Oxohexanoyl-[acp] + NADPH + H+ (R04953, EC 1.1.1.100). Catalysed by 3-oxoacyl-[acyl-carrier protein] reductase: fabG.
7) (3R)-3-Hydroxyhexanoyl-[acyl-carrier protein] <=> trans-Hex-2-enoyl-[acp]. (3R)-3-Hydroxyhexanoyl-[acyl-carrier protein] <=> trans-Hex-2-enoyl-[acp] + H2O (R04954, EC 4.2.1.59). Catalysed by 3-hydroxyacyl-[acyl-carrier protein] dehydratase / trans-2-decenoyl-[acyl-carrier protein] isomerase: fabA; 3-hydroxyacyl-[acyl-carrier-protein] dehydratase: fabZ.
8) trans-Hex-2-enoyl-[acp] <=> Hexanoyl-[acp]. Hexanoyl-[acp] + NAD+ <=> trans-Hex-2-enoyl-[acp] + NADH + H+ (R04955, EC 1.3.1.9). Catalysed by enoyl-[acyl-carrier protein] reductase I: fabI. Alternatively: Hexanoyl-[acp] + NADP+ <=> trans-Hex-2-enoyl-[acp] + NADPH + H+ (R04956, EC 1.3.1.10). Catalysed by enoyl-[acyl-carrier protein] reductase I: fabI.
9) Hexanoyl-[acp] + Malonyl-[acyl-carrier protein] <=> 3-Oxooctanoyl-[acp]. Hexanoyl-[acp] + Malonyl-[acyl-carrier protein] <=> 3-Oxooctanoyl-[acp] + CO2 + Acyl-carrier protein (R04957, EC 2.3.1.179, 2.3.1.41). Catalysed by 3-oxoacyl-[acyl-carrier-protein] synthase I: fabB; 3-oxoacyl-[acyl-carrier-protein] synthase II: fabF.
10) 3-Oxooctanoyl-[acp] <=> (3R)-3-Hydroxyoctanoyl-[acyl-carrier protein]. (3R)-3-Hydroxyoctanoyl-[acyl-carrier protein] + NADP+ <=> 3-Oxooctanoyl-[acp] + NADPH + H+ (R04536, EC 1.1.1.100). Catalysed by 3-oxoacyl-[acyl-carrier protein] reductase: fabG.
11) (3R)-3-Hydroxyoctanoyl-[acyl-carrier protein] <=> trans-Oct-2-enoyl-[acp]. (3R)-3-Hydroxyoctanoyl-[acyl-carrier protein] <=> trans-Oct-2-enoyl-[acp] + H2O (R04537, EC 4.2.1.59). Catalysed by 3-hydroxyacyl-[acyl-carrier protein] dehydratase / trans-2-decenoyl-[acyl-carrier protein] isomerase: fabA; 3-hydroxyacyl-[acyl-carrier-protein] dehydratase: fabZ.
12) trans-Oct-2-enoyl-[acp] <=> Octanoyl-[acp]. Octanoyl-[acp] + NAD+ <=> trans-Oct-2-enoyl-[acp] + NADH + H+ (R04958, EC 1.3.1.9). Catalysed by enoyl-[acyl-carrier protein] reductase I: fabI. Alternatively: Octanoyl-[acp] + NADP+ <=> trans-Oct-2-enoyl-[acp] + NADPH + H+ (R04959, EC 1.3.1.10). Catalysed by enoyl-[acyl-carrier protein] reductase I: fabI.
13) Octanoyl-[acp] + Malonyl-[acyl-carrier protein] <=> 3-Oxodecanoyl-[acp]. Octanoyl-[acp] + Malonyl-[acyl-carrier protein] <=> 3-Oxodecanoyl-[acp] + CO2 + Acyl-carrier protein (R04960, EC 2.3.1.179, 2.3.1.41). Catalysed by 3-oxoacyl-[acyl-carrier-protein] synthase I: fabB; 3-oxoacyl-[acyl-carrier-protein] synthase II: fabF.
14) 3-Oxodecanoyl-[acp] <=> (3R)-3-Hydroxydecanoyl-[acyl-carrier protein]. (3R)-3-Hydroxydecanoyl-[acyl-carrier protein] + NADP+ <=> 3-Oxodecanoyl-[acp] + NADPH (R04534, EC 1.1.1.100). Catalysed by 3-oxoacyl-[acyl-carrier protein] reductase: fabG.
15) (3R)-3-Hydroxydecanoyl-[acyl-carrier protein] <=> trans-Dec-2-enoyl-[acp]. (3R)-3-Hydroxydecanoyl-[acyl-carrier protein] <=> trans-Dec-2-enoyl-[acp] + H2O (R04535, EC 4.2.1.59). Catalysed by 3-hydroxyacyl-[acyl-carrier protein] dehydratase / trans-2-decenoyl-[acyl-carrier protein] isomerase: fabA; 3-hydroxyacyl-[acyl-carrier-protein] dehydratase: fabZ.
16) trans-Dec-2-enoyl-[acp] <=> Decanoyl-[acp]. Decanoyl-[acp] + NAD+ <=> trans-Dec-2-enoyl-[acp] + NADH + H+ (R04961, EC 1.3.1.9). Catalysed by enoyl-[acyl-carrier protein] reductase I: fabI. Alternatively: Decanoyl-[acp] + NADP+ <=> trans-Dec-2-enoyl-[acp] + NADPH + H+ (R04962, EC 1.3.1.10). Catalysed by enoyl-[acyl-carrier protein] reductase I: fabI.
17) Decanoyl-[acp] + Malonyl-[acyl-carrier protein] <=> 3-Oxododecanoyl-[acp]. Decanoyl-[acp] + Malonyl-[acyl-carrier protein] <=> 3-Oxododecanoyl-[acp] + CO2 + Acyl-carrier protein (R04963, EC 2.3.1.179, 2.3.1.41). Catalysed by 3-oxoacyl-[acyl-carrier-protein] synthase I: fabB; 3-oxoacyl-[acyl-carrier-protein] synthase II: fabF.
18) 3-Oxododecanoyl-[acp] <=> (3R)-3-Hydroxydodecanoyl-[acyl-carrier protein]. (3R)-3-Hydroxydodecanoyl-[acyl-carrier protein] + NADP+ <=> 3-Oxododecanoyl-[acp] + NADPH + H+ (R04964, EC 1.1.1.100). Catalysed by 3-oxoacyl-[acyl-carrier protein] reductase: fabG.
19) (3R)-3-Hydroxydodecanoyl-[acyl-carrier protein] <=> trans-Dodec-2-enoyl-[acp]. (3R)-3-Hydroxydodecanoyl-[acyl-carrier protein] <=> trans-Dodec-2-enoyl-[acp] + H2O (R04965, EC 4.2.1.59). Catalysed by 3-hydroxyacyl-[acyl-carrier protein] dehydratase / trans-2-decenoyl-[acyl-carrier protein] isomerase: fabA; 3-hydroxyacyl-[acyl-carrier-protein] dehydratase: fabZ.
20) trans-Dodec-2-enoyl-[acp] <=> Dodecanoyl-[acyl-carrier protein]. Dodecanoyl-[acyl-carrier protein] + NAD+ <=> trans-Dodec-2-enoyl-[acp] + NADH + H+ (R04724, EC 1.3.1.9). Catalysed by enoyl-[acyl-carrier protein] reductase I: fabI. Alternatively: Dodecanoyl-[acyl-carrier protein] + NADP+ <=> trans-Dodec-2-enoyl-[acp] + NADPH + H+ (R04725, EC 1.3.1.10). Catalysed by enoyl-[acyl-carrier protein] reductase I: fabI.
21) Dodecanoyl-[acyl-carrier protein] + Malonyl-[acyl-carrier protein] <=> 3-Oxotetradecanoyl-[acp]. Dodecanoyl-[acyl-carrier protein] + Malonyl-[acyl-carrier protein] <=> 3-Oxotetradecanoyl-[acp] + CO2 + Acyl-carrier protein (R04726, EC 2.3.1.179, 2.3.1.41). Catalysed by 3-oxoacyl-[acyl-carrier-protein] synthase I: fabB; 3-oxoacyl-[acyl-carrier-protein] synthase II: fabF.
22) 3-Oxotetradecanoyl-[acp] <=> (3R)-3-Hydroxytetradecanoyl-[acyl-carrier protein]. (3R)-3-Hydroxytetradecanoyl-[acyl-carrier protein] + NADP+ <=> 3-Oxotetradecanoyl-[acp] + NADPH + H+ (R04566, EC 1.1.1.100). Catalysed by 3-oxoacyl-[acyl-carrier protein] reductase: fabG.
23) (3R)-3-Hydroxytetradecanoyl-[acyl-carrier protein] <=> trans-Tetradec-2-enoyl-[acp]. (3R)-3-Hydroxytetradecanoyl-[acyl-carrier protein] <=> trans-Tetradec-2-enoyl-[acp] + H2O (R04568, EC 4.2.1.59). Catalysed by 3-hydroxyacyl-[acyl-carrier protein] dehydratase / trans-2-decenoyl-[acyl-carrier protein] isomerase: fabA; 3-hydroxyacyl-[acyl-carrier-protein] dehydratase: fabZ.
24) trans-Tetradec-2-enoyl-[acp] <=> Tetradecanoyl-[acp]. Tetradecanoyl-[acp] + NAD+ <=> trans-Tetradec-2-enoyl-[acp] + NADH + H+ (R04966, EC 1.3.1.9). Catalysed by enoyl-[acyl-carrier protein] reductase I: fabI. Alternatively: Tetradecanoyl-[acp] + NADP+ <=> trans-Tetradec-2-enoyl-[acp] + NADPH + H+ (R04967, EC 1.3.1.10). Catalysed by enoyl-[acyl-carrier protein] reductase I: fabI.
25) Tetradecanoyl-[acp] + Malonyl-[acyl-carrier protein] <=> 3-Oxohexadecanoyl-[acp]. Tetradecanoyl-[acp] + Malonyl-[acyl-carrier protein] <=> 3-Oxohexadecanoyl-[acp] + CO2 + Acyl-carrier protein (R04968, EC 2.3.1.179, 2.3.1.41). Catalysed by 3-oxoacyl-[acyl-carrier-protein] synthase I: fabB; 3-oxoacyl-[acyl-carrier-protein] synthase II: fabF.
26) 3-Oxohexadecanoyl-[acp] <=> (3R)-3-Hydroxypalmitoyl-[acyl-carrier protein]. (3R)-3-Hydroxypalmitoyl-[acyl-carrier protein] + NADP+ <=> 3-Oxohexadecanoyl-[acp] + NADPH + H+ (R04543, EC 1.1.1.100). Catalysed by 3-oxoacyl-[acyl-carrier protein] reductase: fabG.
27) (3R)-3-Hydroxypalmitoyl-[acyl-carrier protein] <=> trans-Hexadec-2-enoyl-[acp]. (3R)-3-Hydroxypalmitoyl-[acyl-carrier protein] <=> trans-Hexadec-2-enoyl-[acp] + H2O (R04544, EC 4.2.1.59). Catalysed by 3-hydroxyacyl-[acyl-carrier protein] dehydratase / trans-2-decenoyl-[acyl-carrier protein] isomerase: fabA; 3-hydroxyacyl-[acyl-carrier-protein] dehydratase: fabZ.
28) trans-Hexadec-2-enoyl-[acp] <=> Hexadecanoyl-[acp]. Hexadecanoyl-[acp] + NAD+ <=> trans-Hexadec-2-enoyl-[acp] + NADH + H+ (R04969, EC 1.3.1.9). Catalysed by enoyl-[acyl-carrier protein] reductase I: fabI. Alternatively: Hexadecanoyl-[acp] + NADP+ <=> trans-Hexadec-2-enoyl-[acp] + NADPH + H+ (R04970, EC 1.3.1.10). Catalysed by enoyl-[acyl-carrier protein] reductase I: fabI.

Reaction sequence 2 (genes listed for only part of it)
1) Palmitoyl-CoA <=> trans-Hexadec-2-enoyl-CoA. Palmitoyl-CoA + FAD <=> trans-Hexadec-2-enoyl-CoA + FADH2 (R01279, EC 1.3.99.-). Catalysed by acyl-CoA dehydrogenase: fadE (ECDH1ME8569_0209).
2) trans-Hexadec-2-enoyl-CoA <=> (S)-3-Hydroxyhexadecanoyl-CoA. (S)-3-Hydroxyhexadecanoyl-CoA <=> trans-Hexadec-2-enoyl-CoA + H2O (R04738, EC 4.2.1.17). Catalysed by enoyl-CoA hydratase: paaF (ECDH1ME8569_1337); 3-hydroxyacyl-CoA dehydrogenase / enoyl-CoA hydratase / 3-hydroxybutyryl-CoA epimerase: fadJ (ECDH1ME8569_2279); 3-hydroxyacyl-CoA dehydrogenase / enoyl-CoA hydratase / 3-hydroxybutyryl-CoA epimerase / enoyl-CoA isomerase: fadB (ECDH1ME8569_3723).
3) (S)-3-Hydroxyhexadecanoyl-CoA <=> 3-Oxopalmitoyl-CoA. (S)-3-Hydroxyhexadecanoyl-CoA + NAD+ <=> 3-Oxopalmitoyl-CoA + NADH + H+ (R04737, EC 1.1.1.35). Catalysed by 3-hydroxyacyl-CoA dehydrogenase / enoyl-CoA hydratase / 3-hydroxybutyryl-CoA epimerase: fadJ; 3-hydroxyacyl-CoA dehydrogenase / enoyl-CoA hydratase / 3-hydroxybutyryl-CoA epimerase / enoyl-CoA isomerase: fadB.
4) 3-Oxopalmitoyl-CoA <=> Tetradecanoyl-CoA + Acetyl-CoA. Tetradecanoyl-CoA + Acetyl-CoA <=> CoA + 3-Oxopalmitoyl-CoA (R03991, EC 2.3.1.16). Catalysed by acetyl-CoA acyltransferase: fadI (ECDH1ME8569_2280), fadA (ECDH1ME8569_3722).
5) Tetradecanoyl-CoA <=> trans-Tetradec-2-enoyl-CoA. Tetradecanoyl-CoA + FAD <=> trans-Tetradec-2-enoyl-CoA + FADH2 (R03990, EC 1.3.99.-). Catalysed by acyl-CoA dehydrogenase: fadE.
6) trans-Tetradec-2-enoyl-CoA <=> (S)-3-Hydroxytetradecanoyl-CoA. (S)-3-Hydroxytetradecanoyl-CoA <=> trans-Tetradec-2-enoyl-CoA + H2O (R04740, EC 4.2.1.17). Catalysed by enoyl-CoA hydratase: paaF; 3-hydroxyacyl-CoA dehydrogenase / enoyl-CoA hydratase / 3-hydroxybutyryl-CoA epimerase: fadJ; 3-hydroxyacyl-CoA dehydrogenase / enoyl-CoA hydratase / 3-hydroxybutyryl-CoA epimerase / enoyl-CoA isomerase: fadB.
7) (S)-3-Hydroxytetradecanoyl-CoA <=> 3-Oxotetradecanoyl-CoA. (S)-3-Hydroxytetradecanoyl-CoA + NAD+ <=> 3-Oxotetradecanoyl-CoA + NADH (R04739, EC 1.1.1.35). Catalysed by 3-hydroxyacyl-CoA dehydrogenase / enoyl-CoA hydratase / 3-hydroxybutyryl-CoA epimerase: fadJ; 3-hydroxyacyl-CoA dehydrogenase / enoyl-CoA hydratase / 3-hydroxybutyryl-CoA epimerase / enoyl-CoA isomerase: fadB.
8) 3-Oxotetradecanoyl-CoA <=> Lauroyl-CoA + Acetyl-CoA. Lauroyl-CoA + Acetyl-CoA <=> CoA + 3-Oxotetradecanoyl-CoA (R03858, EC 2.3.1.16). Catalysed by acetyl-CoA acyltransferase: fadI, fadA.
9) Lauroyl-CoA <=> 2-trans-Dodecenoyl-CoA. Lauroyl-CoA + FAD <=> 2-trans-Dodecenoyl-CoA + FADH2 (R03857, EC 1.3.99.-). Catalysed by acyl-CoA dehydrogenase: fadE.
10) 2-trans-Dodecenoyl-CoA <=> (S)-3-Hydroxydodecanoyl-CoA. (S)-3-Hydroxydodecanoyl-CoA <=> 2-trans-Dodecenoyl-CoA + H2O (R04170, EC 4.2.1.17). Catalysed by enoyl-CoA hydratase: paaF; 3-hydroxyacyl-CoA dehydrogenase / enoyl-CoA hydratase / 3-hydroxybutyryl-CoA epimerase: fadJ; 3-hydroxyacyl-CoA dehydrogenase / enoyl-CoA hydratase / 3-hydroxybutyryl-CoA epimerase / enoyl-CoA isomerase: fadB.
11) (S)-3-Hydroxydodecanoyl-CoA <=> 3-Oxododecanoyl-CoA. (S)-3-Hydroxydodecanoyl-CoA + NAD+ <=> 3-Oxododecanoyl-CoA + NADH + H+ (R04741, EC 1.1.1.35). Catalysed by 3-hydroxyacyl-CoA dehydrogenase / enoyl-CoA hydratase / 3-hydroxybutyryl-CoA epimerase: fadJ; 3-hydroxyacyl-CoA dehydrogenase / enoyl-CoA hydratase / 3-hydroxybutyryl-CoA epimerase / enoyl-CoA isomerase: fadB.
12) 3-Oxododecanoyl-CoA <=> Decanoyl-CoA + Acetyl-CoA. Decanoyl-CoA + Acetyl-CoA <=> CoA + 3-Oxododecanoyl-CoA (R04742, EC 2.3.1.16). Catalysed by acetyl-CoA acyltransferase: fadI, fadA.
13) Decanoyl-CoA <=> trans-Dec-2-enoyl-CoA. Decanoyl-CoA + FAD <=> trans-Dec-2-enoyl-CoA + FADH2 (R04754, EC 1.3.99.-). Catalysed by acyl-CoA dehydrogenase: fadE.
14) trans-Dec-2-enoyl-CoA <=> (S)-Hydroxydecanoyl-CoA. (S)-Hydroxydecanoyl-CoA <=> trans-Dec-2-enoyl-CoA + H2O (R04744, EC 4.2.1.17). Catalysed by enoyl-CoA hydratase: paaF; 3-hydroxyacyl-CoA dehydrogenase / enoyl-CoA hydratase / 3-hydroxybutyryl-CoA epimerase: fadJ; 3-hydroxyacyl-CoA dehydrogenase / enoyl-CoA hydratase / 3-hydroxybutyryl-CoA epimerase / enoyl-CoA isomerase: fadB.
15) (S)-Hydroxydecanoyl-CoA <=> 3-Oxodecanoyl-CoA. Reaction R04743. No gene is listed for this step.
16) 3-Oxodecanoyl-CoA <=> Octanoyl-CoA + Acetyl-CoA. Octanoyl-CoA + Acetyl-CoA <=> CoA + 3-Oxodecanoyl-CoA (R03778, EC 2.3.1.16). Catalysed by acetyl-CoA acyltransferase: fadI, fadA.
17) Octanoyl-CoA <=> trans-Oct-2-enoyl-CoA. Octanoyl-CoA + FAD <=> trans-Oct-2-enoyl-CoA + FADH2 (R03777, EC 1.3.99.-). Catalysed by acyl-CoA dehydrogenase: fadE.
18) trans-Oct-2-enoyl-CoA <=> (S)-3-Hydroxyoctanoyl-CoA. (S)-3-Hydroxyoctanoyl-CoA <=> trans-Oct-2-enoyl-CoA + H2O (R04746, EC 4.2.1.17). Catalysed by enoyl-CoA hydratase: paaF; 3-hydroxyacyl-CoA dehydrogenase / enoyl-CoA hydratase / 3-hydroxybutyryl-CoA epimerase: fadJ; 3-hydroxyacyl-CoA dehydrogenase / enoyl-CoA hydratase / 3-hydroxybutyryl-CoA epimerase / enoyl-CoA isomerase: fadB.
19) (S)-3-Hydroxyoctanoyl-CoA <=> 3-Oxooctanoyl-CoA. (S)-3-Hydroxyoctanoyl-CoA + NAD+ <=> 3-Oxooctanoyl-CoA + NADH + H+ (R04745, EC 1.1.1.35). Catalysed by 3-hydroxyacyl-CoA dehydrogenase / enoyl-CoA hydratase / 3-hydroxybutyryl-CoA epimerase: fadJ; 3-hydroxyacyl-CoA dehydrogenase / enoyl-CoA hydratase / 3-hydroxybutyryl-CoA epimerase / enoyl-CoA isomerase: fadB.
20) 3-Oxooctanoyl-CoA <=> Hexanoyl-CoA + Acetyl-CoA. Hexanoyl-CoA + Acetyl-CoA <=> CoA + 3-Oxooctanoyl-CoA (R04747, EC 2.3.1.16). Catalysed by acetyl-CoA acyltransferase: fadI, fadA.
21) Hexanoyl-CoA <=> trans-Hex-2-enoyl-CoA. Hexanoyl-CoA + FAD <=> trans-Hex-2-enoyl-CoA + FADH2 (R04751, EC 1.3.99.-). Catalysed by acyl-CoA dehydrogenase: fadE.
22) trans-Hex-2-enoyl-CoA <=> (S)-Hydroxyhexanoyl-CoA. (S)-Hydroxyhexanoyl-CoA <=> trans-Hex-2-enoyl-CoA + H2O (R04749, EC 4.2.1.17). Catalysed by enoyl-CoA hydratase: paaF; 3-hydroxyacyl-CoA dehydrogenase / enoyl-CoA hydratase / 3-hydroxybutyryl-CoA epimerase: fadJ; 3-hydroxyacyl-CoA dehydrogenase / enoyl-CoA hydratase / 3-hydroxybutyryl-CoA epimerase / enoyl-CoA isomerase: fadB.
23) (S)-Hydroxyhexanoyl-CoA <=> 3-Oxohexanoyl-CoA. (S)-Hydroxyhexanoyl-CoA + NAD+ <=> 3-Oxohexanoyl-CoA + NADH + H+ (R04748, EC 1.1.1.35). Catalysed by 3-hydroxyacyl-CoA dehydrogenase / enoyl-CoA hydratase / 3-hydroxybutyryl-CoA epimerase: fadJ; 3-hydroxyacyl-CoA dehydrogenase / enoyl-CoA hydratase / 3-hydroxybutyryl-CoA epimerase / enoyl-CoA isomerase: fadB.
24) 3-Oxohexanoyl-CoA <=> Butanoyl-CoA + Acetyl-CoA. Acetyl-CoA + Butanoyl-CoA <=> CoA + 3-Oxohexanoyl-CoA (R01177, EC 2.3.1.16, 2.3.1.9). Catalysed by acetyl-CoA C-acetyltransferase: atoB (ECDH1ME8569_2159), yqeF (ECDH1ME8569_2751); acetyl-CoA acyltransferase: fadI, fadA.
25) Butanoyl-CoA <=> Crotonoyl-CoA. Butanoyl-CoA + FAD <=> FADH2 + Crotonoyl-CoA (R01175, EC 1.3.99.-). Catalysed by acyl-CoA dehydrogenase: fadE.
26) Crotonoyl-CoA <=> (S)-3-Hydroxybutanoyl-CoA. (S)-3-Hydroxybutanoyl-CoA <=> Crotonoyl-CoA + H2O (R03026, EC 4.2.1.17). Catalysed by enoyl-CoA hydratase: paaF; 3-hydroxyacyl-CoA dehydrogenase / enoyl-CoA hydratase / 3-hydroxybutyryl-CoA epimerase: fadJ; 3-hydroxyacyl-CoA dehydrogenase / enoyl-CoA hydratase / 3-hydroxybutyryl-CoA epimerase / enoyl-CoA isomerase: fadB.
27) (S)-3-Hydroxybutanoyl-CoA <=> Acetoacetyl-CoA. (S)-3-Hydroxybutanoyl-CoA + NAD+ <=> Acetoacetyl-CoA + NADH + H+ (R01975, EC 1.1.1.35). Catalysed by 3-hydroxyacyl-CoA dehydrogenase / enoyl-CoA hydratase / 3-hydroxybutyryl-CoA epimerase: fadJ; 3-hydroxyacyl-CoA dehydrogenase / enoyl-CoA hydratase / 3-hydroxybutyryl-CoA epimerase / enoyl-CoA isomerase: fadB.
28) Acetoacetyl-CoA <=> Acetyl-CoA. 2 Acetyl-CoA <=> CoA + Acetoacetyl-CoA (R00238, EC 2.3.1.16, 2.3.1.9). Catalysed by acetyl-CoA C-acetyltransferase: atoB, yqeF; acetyl-CoA acyltransferase: fadI, fadA.

Reaction sequence 3 (genes listed for only part of it)
1) GTP <=> Formamidopyrimidine nucleoside triphosphate. GTP + H2O <=> Formamidopyrimidine nucleoside triphosphate (R00428, EC 3.5.4.16). Catalysed by GTP cyclohydrolase IA: folE (ECDH1ME8569_2089).
2) Formamidopyrimidine nucleoside triphosphate <=> 2,5-Diaminopyrimidine nucleoside triphosphate. Formamidopyrimidine nucleoside triphosphate + H2O <=> 2,5-Diaminopyrimidine nucleoside triphosphate + Formate (R05046, EC 3.5.4.16). Catalysed by GTP cyclohydrolase IA: folE.
3) 2,5-Diaminopyrimidine nucleoside triphosphate <=> 2,5-Diamino-6-(5'-triphosphoryl-3',4'-trihydroxy-2'-oxopentyl)-amino-4-oxopyrimidine (R05048, EC 3.5.4.16). Catalysed by GTP cyclohydrolase IA: folE.
4) 2,5-Diamino-6-(5'-triphosphoryl-3',4'-trihydroxy-2'-oxopentyl)-amino-4-oxopyrimidine <=> 7,8-Dihydroneopterin 3'-triphosphate. 7,8-Dihydroneopterin 3'-triphosphate + H2O <=> 2,5-Diamino-6-(5'-triphosphoryl-3',4'-trihydroxy-2'-oxopentyl)-amino-4-oxopyrimidine (R04639, EC 3.5.4.16). Catalysed by GTP cyclohydrolase IA: folE.
5) 7,8-Dihydroneopterin 3'-triphosphate <=> Dihydroneopterin phosphate. 7,8-Dihydroneopterin 3'-triphosphate + H2O <=> Dihydroneopterin phosphate + Diphosphate (R04638, EC 3.6.1.67). Catalysed by dihydroneopterin triphosphate diphosphatase: nudB (ECDH1ME8569_1811).
6) Dihydroneopterin phosphate <=> 7,8-Dihydroneopterin. Reaction R04621. No gene is listed for this step.
  Alternative to steps 5-6: 7,8-Dihydroneopterin 3'-triphosphate <=> 7,8-Dihydroneopterin. 7,8-Dihydroneopterin 3'-triphosphate + 3 H2O <=> 7,8-Dihydroneopterin + 3 Orthophosphate (R04620, EC 3.1.3.1). Catalysed by alkaline phosphatase: phoA (ECDH1ME8569_0369).
7) 7,8-Dihydroneopterin <=> 6-(Hydroxymethyl)-7,8-dihydropterin. 7,8-Dihydroneopterin <=> Glycolaldehyde + 6-(Hydroxymethyl)-7,8-dihydropterin (R03504, EC 4.1.2.25). Catalysed by 7,8-dihydroneopterin aldolase/epimerase/oxygenase: folB (ECDH1ME8569_2955).
8) 6-(Hydroxymethyl)-7,8-dihydropterin <=> 6-Hydroxymethyl-7,8-dihydropterin diphosphate. ATP + 6-(Hydroxymethyl)-7,8-dihydropterin <=> AMP + 6-Hydroxymethyl-7,8-dihydropterin diphosphate (R03503, EC 2.7.6.3). Catalysed by 2-amino-4-hydroxy-6-hydroxymethyldihydropteridine diphosphokinase: folK (ECDH1ME8569_0136).
9) From the product of step 7: 6-(Hydroxymethyl)-7,8-dihydropterin <=> Dihydropteroate. 6-(Hydroxymethyl)-7,8-dihydropterin + 4-Aminobenzoate <=> Dihydropteroate + H2O (R03066, EC 2.5.1.15). Catalysed by dihydropteroate synthase: folP (ECDH1ME8569_3066).
10) From the product of step 8: 6-Hydroxymethyl-7,8-dihydropterin diphosphate <=> Dihydropteroate. 6-Hydroxymethyl-7,8-dihydropterin diphosphate + 4-Aminobenzoate <=> Diphosphate + Dihydropteroate (R03067, EC 2.5.1.15). Catalysed by dihydropteroate synthase: folP.
11) Dihydropteroate <=> Dihydrofolate. ATP + Dihydropteroate + L-Glutamate <=> ADP + Orthophosphate + Dihydrofolate (R02237, EC 6.3.2.12, 6.3.2.17). Catalysed by dihydrofolate synthase / folylpolyglutamate synthase: folC (ECDH1ME8569_2253).
12) Dihydrofolate <=> Tetrahydrofolate. Tetrahydrofolate + NAD+ <=> Dihydrofolate + NADH + H+ (R00936, EC 1.5.1.3). Catalysed by dihydrofolate reductase: folA (ECDH1ME8569_0047); dihydromonapterin reductase / dihydrofolate reductase: folM (ECDH1ME8569_1549). Alternatively: Tetrahydrofolate + NADP+ <=> Dihydrofolate + NADPH + H+ (R00939, EC 1.5.1.3). Catalysed by dihydrofolate reductase: folA; dihydromonapterin reductase / dihydrofolate reductase: folM.

Reaction sequence 4
1) Acetyl-CoA + Oxaloacetate <=> Citrate. Citrate + CoA <=> Acetyl-CoA + H2O + Oxaloacetate (R00351, EC 2.3.3.1, 2.3.3.5). Catalysed by citrate synthase: gltA (ECDH1ME8569_0679); 2-methylcitrate synthase: prpC (ECDH1ME8569_0320).
2) Citrate <=> Isocitrate. Citrate <=> cis-Aconitate + H2O (R01325, EC 4.2.1.3). Catalysed by aconitate hydratase: ybhJ (ECDH1ME8569_0724), acnA (ECDH1ME8569_1217); aconitate hydratase 2 / 2-methylisocitrate dehydratase: acnB (ECDH1ME8569_0112). Then: Isocitrate <=> cis-Aconitate + H2O (R01900, EC 4.2.1.3). Catalysed by aconitate hydratase: ybhJ, acnA; aconitate hydratase 2 / 2-methylisocitrate dehydratase: acnB. Alternatively: Citrate <=> Isocitrate (R01324, EC 4.2.1.3). Catalysed by aconitate hydratase: ybhJ, acnA; aconitate hydratase 2 / 2-methylisocitrate dehydratase: acnB.
3) Isocitrate <=> 2-Oxoglutarate. Isocitrate + NADP+ <=> Oxalosuccinate + NADPH + H+ (R01899, EC 1.1.1.42). Catalysed by isocitrate dehydrogenase: icd (ECDH1ME8569_1071). Then: Oxalosuccinate <=> 2-Oxoglutarate + CO2 (R00268, EC 1.1.1.42). Catalysed by isocitrate dehydrogenase: icd. Alternatively: Isocitrate + NADP+ <=> 2-Oxoglutarate + CO2 + NADPH + H+ (R00267, EC 1.1.1.42). Catalysed by isocitrate dehydrogenase: icd.
4) 2-Oxoglutarate + Enzyme N6-(lipoyl)lysine => [Dihydrolipoyllysine-residue succinyltransferase] S-succinyldihydrolipoyllysine. 2-Oxoglutarate + Thiamin diphosphate <=> 3-Carboxy-1-hydroxypropyl-ThPP + CO2 (R00621, EC 1.2.4.2). Catalysed by 2-oxoglutarate dehydrogenase E1 component: sucA (ECDH1ME8569_0684). Then: 3-Carboxy-1-hydroxypropyl-ThPP + Enzyme N6-(lipoyl)lysine <=> [Dihydrolipoyllysine-residue succinyltransferase] S-succinyldihydrolipoyllysine + Thiamin diphosphate (R03316, EC 1.2.4.2). Catalysed by 2-oxoglutarate dehydrogenase E1 component: sucA. Alternatively: 2-Oxoglutarate + Enzyme N6-(lipoyl)lysine <=> [Dihydrolipoyllysine-residue succinyltransferase] S-succinyldihydrolipoyllysine + CO2 (R01700, EC 1.2.4.2). Catalysed by 2-oxoglutarate dehydrogenase E1 component: sucA.
5) [Dihydrolipoyllysine-residue succinyltransferase] S-succinyldihydrolipoyllysine => Succinyl-CoA + Enzyme N6-(dihydrolipoyl)lysine. Succinyl-CoA + Enzyme N6-(dihydrolipoyl)lysine <=> CoA + [Dihydrolipoyllysine-residue succinyltransferase] S-succinyldihydrolipoyllysine (R02570, EC 2.3.1.61). Catalysed by 2-oxoglutarate dehydrogenase E2 component (dihydrolipoamide succinyltransferase): sucB (ECDH1ME8569_0685).
6) Enzyme N6-(dihydrolipoyl)lysine <=> Enzyme N6-(lipoyl)lysine. Enzyme N6-(dihydrolipoyl)lysine + NAD+ <=> Enzyme N6-(lipoyl)lysine + NADH + H+ (R07618, EC 1.8.1.4). Catalysed by dihydrolipoyl dehydrogenase: lpd (ECDH1ME8569_0110).
7) Succinyl-CoA <=> Succinate. ATP + Succinate + CoA <=> ADP + Orthophosphate + Succinyl-CoA (R00405, EC 6.2.1.5). Catalysed by succinyl-CoA synthetase alpha subunit: sucD (ECDH1ME8569_0687); succinyl-CoA synthetase beta subunit: sucC (ECDH1ME8569_0686).
8) Succinate <=> Fumarate. Quinone + Succinate <=> Hydroquinone + Fumarate (R02164, EC 1.3.5.1). Catalysed by succinate dehydrogenase flavoprotein subunit: sdhA (ECDH1ME8569_0682); succinate dehydrogenase iron-sulfur subunit: sdhB (ECDH1ME8569_0683); succinate dehydrogenase cytochrome b subunit: sdhC (ECDH1ME8569_0680); succinate dehydrogenase membrane anchor subunit: sdhD (ECDH1ME8569_0681); succinate dehydrogenase flavoprotein subunit: frdA (ECDH1ME8569_4014); succinate dehydrogenase iron-sulfur subunit: frdB (ECDH1ME8569_4013); succinate dehydrogenase subunit C: frdC (ECDH1ME8569_4012); succinate dehydrogenase subunit D: frdD (ECDH1ME8569_4011).
9) Fumarate <=> (S)-Malate. (S)-Malate <=> Fumarate + H2O (R01082, EC 4.2.1.2). Catalysed by fumarate hydratase D: ydhZ (ECDH1ME8569_1619); fumarate hydratase, class I: fumA (ECDH1ME8569_1555), fumB (ECDH1ME8569_3981); fumarate hydratase, class II: fumC (ECDH1ME8569_1554); fumarate hydratase E: yggD (ECDH1ME8569_2830).
10) (S)-Malate <=> Oxaloacetate. (S)-Malate + NAD+ <=> Oxaloacetate + NADH + H+ (R00342, EC 1.1.1.37). Catalysed by malate dehydrogenase: mdh (ECDH1ME8569_3124). Alternatively: (S)-Malate + Quinone <=> Oxaloacetate + Hydroquinone (R00361, EC 1.1.5.4). Catalysed by malate dehydrogenase (quinone): mqo (ECDH1ME8569_2146).

Reaction sequence 5
1) 5-Phospho-alpha-D-ribose 1-diphosphate + L-Glutamine <=> 5-Phosphoribosylamine. 5-Phosphoribosylamine + Diphosphate + L-Glutamate <=> L-Glutamine + 5-Phospho-alpha-D-ribose 1-diphosphate + H2O (R01072, EC 2.4.2.14). Catalysed by amidophosphoribosyltransferase: purF (ECDH1ME8569_2250).
2) 5-Phosphoribosylamine <=> 5'-Phosphoribosylglycinamide. ATP + 5-Phosphoribosylamine + Glycine <=> ADP + Orthophosphate + 5'-Phosphoribosylglycinamide (R04144, EC 6.3.4.13). Catalysed by phosphoribosylamine---glycine ligase: purD (ECDH1ME8569_3865).
3) 5'-Phosphoribosylglycinamide <=> 5'-Phosphoribosyl-N-formylglycinamide. 10-Formyltetrahydrofolate + 5'-Phosphoribosylglycinamide <=> Tetrahydrofolate + 5'-Phosphoribosyl-N-formylglycinamide (R04325, EC 2.1.2.2). Catalysed by phosphoribosylglycinamide formyltransferase 1: purN (ECDH1ME8569_2426). Alternatively: Formate + ATP + 5'-Phosphoribosylglycinamide <=> ADP + Orthophosphate + 5'-Phosphoribosyl-N-formylglycinamide (R06974, EC 6.3.1.21). Catalysed by phosphoribosylglycinamide formyltransferase 2: purT (ECDH1ME8569_1795).
4) 5'-Phosphoribosyl-N-formylglycinamide <=> 2-(Formamido)-N1-(5'-phosphoribosyl)acetamidine. ATP + 5'-Phosphoribosyl-N-formylglycinamide + L-Glutamine + H2O <=> ADP + Orthophosphate + 2-(Formamido)-N1-(5'-phosphoribosyl)acetamidine + L-Glutamate (R04463, EC 6.3.5.3). Catalysed by phosphoribosylformylglycinamidine synthase: purL (ECDH1ME8569_2484).
5) 2-(Formamido)-N1-(5'-phosphoribosyl)acetamidine <=> Aminoimidazole ribotide. ATP + 2-(Formamido)-N1-(5'-phosphoribosyl)acetamidine <=> ADP + Orthophosphate + Aminoimidazole ribotide (R04208, EC 6.3.3.1). Catalysed by phosphoribosylformylglycinamidine cyclo-ligase: purM (ECDH1ME8569_2425).
6) Aminoimidazole ribotide <=> 5-Carboxyamino-1-(5-phospho-D-ribosyl)imidazole. ATP + Aminoimidazole ribotide + HCO3- <=> ADP + Orthophosphate + 5-Carboxyamino-1-(5-phospho-D-ribosyl)imidazole (R07404, EC 6.3.4.18). Catalysed by 5-(carboxyamino)imidazole ribonucleotide synthase: purK (ECDH1ME8569_0507).
7) 5-Carboxyamino-1-(5-phospho-D-ribosyl)imidazole <=> 1-(5-Phospho-D-ribosyl)-5-amino-4-imidazolecarboxylate (R07405, EC 5.4.99.18). Catalysed by 5-(carboxyamino)imidazole ribonucleotide mutase: purE (ECDH1ME8569_0508).
8) 1-(5-Phospho-D-ribosyl)-5-amino-4-imidazolecarboxylate <=> 1-(5'-Phosphoribosyl)-5-amino-4-(N-succinocarboxamide)-imidazole. ATP + 1-(5-Phospho-D-ribosyl)-5-amino-4-imidazolecarboxylate + L-Aspartate <=> ADP + Orthophosphate + 1-(5'-Phosphoribosyl)-5-amino-4-(N-succinocarboxamide)-imidazole (R04591, EC 6.3.2.6). Catalysed by phosphoribosylaminoimidazole-succinocarboxamide synthase: purC (ECDH1ME8569_2402).
9) 1-(5'-Phosphoribosyl)-5-amino-4-(N-succinocarboxamide)-imidazole <=> 1-(5'-Phosphoribosyl)-5-amino-4-imidazolecarboxamide. 1-(5'-Phosphoribosyl)-5-amino-4-(N-succinocarboxamide)-imidazole <=> Fumarate + 1-(5'-Phosphoribosyl)-5-amino-4-imidazolecarboxamide (R04559, EC 4.3.2.2). Catalysed by adenylosuccinate lyase: purB (ECDH1ME8569_1066).

The pathway described above: Metabolic pathways - Escherichia coli DH1
KEGG pathway edj01100
Class: Pathway map
